# Pyruvate metabolism - Pseudarthrobacter sp. So.54
KEGG pathway psso00620
Organism: Pseudarthrobacter sp. So.54 (Prokaryotes > Bacteria > Actinomycetota > Pseudarthrobacter)
Genes are placed on KEGG's reference pathway by orthology. The organism may not use every step.
Only part of this genome's gene assignments is listed here.
Class: Metabolism > Carbohydrate metabolism

## Reactions
  [Dihydrolipoyllysine-residue acetyltransferase] S-acetyldihydrolipoyllysine <=> Acetyl-CoA + Enzyme N6-(dihydrolipoyl)lysine. Acetyl-CoA + Enzyme N6-(dihydrolipoyl)lysine <=> CoA + [Dihydrolipoyllysine-residue acetyltransferase] S-acetyldihydrolipoyllysine (R02569, EC 2.3.1.12). Catalysed by pyruvate dehydrogenase E2 component (dihydrolipoyllysine-residue acetyltransferase): sucB (ACOM2C_00565).
  Enzyme N6-(dihydrolipoyl)lysine <=> Enzyme N6-(lipoyl)lysine. Enzyme N6-(dihydrolipoyl)lysine + NAD+ <=> Enzyme N6-(lipoyl)lysine + NADH + H+ (R07618, EC 1.8.1.4). Catalysed by dihydrolipoyl dehydrogenase: lpdA (ACOM2C_00570).
  Pyruvate <=> Phosphoenolpyruvate. ATP + Pyruvate + H2O <=> AMP + Phosphoenolpyruvate + Orthophosphate (R00199, EC 2.7.9.2). Catalysed by pyruvate, water dikinase: ACOM2C_13025.
  Acetyl-CoA => alpha-Isopropylmalate. alpha-Isopropylmalate + CoA <=> Acetyl-CoA + 3-Methyl-2-oxobutanoic acid + H2O (R01213, EC 2.3.3.13). Catalysed by 2-isopropylmalate synthase: leuA (ACOM2C_03880).
  Acetaldehyde <=> Acetate. Acetaldehyde + NAD+ + H2O <=> Acetate + NADH + H+ (R00710, EC 1.2.1.3). Catalysed by aldehyde dehydrogenase (NAD+): ACOM2C_04685.
  Ethanol <=> Acetaldehyde. Ethanol + NAD+ <=> Acetaldehyde + NADH + H+ (R00754, EC 1.1.1.1). Catalysed by alcohol dehydrogenase, propanol-preferring: adhP (ACOM2C_08890).
